modelS_change_2_remove_GLUN_reaction_120917 (tjasakumelj/gem_sco): Purine metabolism
Organism: Streptomyces coelicolor A3(2)
9 reactions and 9 genes.
The model file names no subsystems; reactions are grouped by the subsystem or pathway that their identifiers have in BiGG, VMH, KEGG or MetaCyc, so a group may be only a fragment of its pathway.

1. nucleoside-diphosphate kinase (ATP:IDP) (NDPK9), EC 2.7.4.6
   ATP + IDP <=> ADP + ITP  (cytoplasm)
   Genes: SCO2612

2. allantoin transport in via proton symport (ALLTNt2r)
   H+ [extracellular] + Allantoin [extracellular] <=> H+ [cytoplasm] + Allantoin [cytoplasm]
   Genes: SCO6417 or SCO7500

3. urate:oxygen oxidoreductase (R02106)
   H2O + O2 + Urate <=> Hydrogen peroxide + 5-Hydroxyisourate  (cytoplasm)
   Genes: SCO6211

4. 5-hydroxyisourate amidohydrolase (R06601)
   H2O + 5-Hydroxyisourate => H+ + 5-Hydroxy-2-oxo-4-ureido-2,5-dihydro-1H-imidazole-5-carboxylate  (cytoplasm)
   Genes: SCO6210

5. 5-hydroxy-2-oxo-4-ureido-2,5-dihydro-1H-imidazole-5-carboxylate carboxy-lyase [(S)-allantoin-forming] (R06604)
   H+ + 5-Hydroxy-2-oxo-4-ureido-2,5-dihydro-1H-imidazole-5-carboxylate => CO2 + Allantoin  (cytoplasm)
   Genes: SCO6209

6. urate,NADH:oxygen oxidoreductase (5-hydroxyisourate forming) (R09514)
   H+ + O2 + Nicotinamide adenine dinucleotide - reduced + Urate => H2O + Nicotinamide adenine dinucleotide + 5-Hydroxyisourate  (cytoplasm)

7. Xanthosine-5'-phosphate:ammonia ligase (AMP-forming) (R01230)
   Ammonium + ATP + Xanthosine 5'-phosphate => 2 H+ + AMP + Diphosphate + GMP  (cytoplasm)
   Genes: SCO4785

8. ATP:sulfate adenylyltransferase (R00529)
   H+ + ATP + Sulfate <=> Diphosphate + Adenosine 5'-phosphosulfate  (cytoplasm)
   Genes: SCO6097 and SCO6098

9. Ureidoglycine aminohydrolase (R05554)
   H2O + (S)-Ureidoglycine <=> Ammonium + (-)-Ureidoglycolate  (cytoplasm)

Genes: SCO2612, SCO6417, SCO7500, SCO6211, SCO6209, SCO6210, SCO4785, SCO6097, SCO6098